# Cardiolipin Biosynthesis CL(a-13:0/i-15:0/i-19:0/a-17:0) (SMP0046459, PW047365)

Organism: Homo sapiens
Category: Disease

## Summary
Cardiolipin (CL) is an important component of the inner mitochondrial membrane where it constitutes about 20% of the total lipid composition. It is essential for the optimal function of numerous enzymes that are involved in mitochondrial energy metabolism. (Wikipedia) Cardiolipin biosynthesis occurs mainly in the mitochondria, but there also exists an alternative synthesis route for CDP-diacylglycerol that takes place in the endoplasmic reticulum. This second route may supplement this pathway. All membrane-localized enzymes are coloured dark green in the image. First, dihydroxyacetone phosphate (or glycerone phosphate) from glycolysis is used by the cytosolic enzyme glycerol-3-phosphate dehydrogenase [NAD(+)] to synthesize sn-glycerol 3-phosphate. Second, the mitochondrial outer membrane enzyme glycerol-3-phosphate acyltransferase esterifies an acyl-group to the sn-1 position of sn-glycerol 3-phosphate to form 1-acyl-sn-glycerol 3-phosphate (lysophosphatidic acid or LPA). Third, the enzyme 1-acyl-sn-glycerol-3-phosphate acyltransferase converts LPA into phosphatidic acid (PA or 1,2-diacyl-sn-glycerol 3-phosphate) by esterifying an acyl-group to the sn-2 position of the glycerol backbone. PA is then transferred to the inner mitochondrial membrane to continue cardiolipin synthesis. Fourth, magnesium-dependent phosphatidate cytidylyltransferase catalyzes the conversion of PA into CDP-diacylglycerol. Fifth, CDP-diacylglycerol--glycerol-3-phosphate 3-phosphatidyltransferase synthesizes phosphatidylglycerophosphate (PGP). Sixth, phosphatidylglycerophosphatase and protein-tyrosine phosphatase dephosphorylates PGP to form phosphatidylglycerol (PG). Last, cardiolipin synthase catalyzes the synthesis of cardiolipin by transferring a phosphatidyl group from a second CDP-diacylglycerol to PG. It requires a divalent metal cation cofactor. Newly synthesized cardiolipins undergo remodeling, a process carried out by the enzyme tafazzin. A mutated tafazzin gene disrupts this post-synthetic remodeling and causes Barth syndrome (BTHS), an X-linked human disease (PMID: 16973164). BTHS patients seem to lack acyl specificity and consequently, many potential cardiolipin species can exist (PMID: 16226238).

## Steps
1. NADH + Dihydroxyacetone phosphate + Hydrogen Ion => NAD + Glycerol 3-phosphate; catalysed by Glycerol-3-phosphate dehydrogenase [NAD(+)], cytoplasmic (GPD1)
2. Anteisotridecanoyl-CoA + Glycerol 3-phosphate => Coenzyme A + LPA(a-13:0/0:0); catalysed by Glycerol-3-phosphate acyltransferase 1, mitochondrial (GPAM)
3. Isopentadecanoyl-CoA + LPA(a-13:0/0:0) => Coenzyme A + PA(a-13:0/i-15:0); catalysed by 1-acyl-sn-glycerol-3-phosphate acyltransferase epsilon (AGPAT5)
4. Cytidine triphosphate + PA(a-13:0/i-15:0) => CDP-DG(a-13:0/i-15:0) + Pyrophosphate; catalysed by Phosphatidate cytidylyltransferase 2 (CDS2); EC 2.7.7.41
5. CDP-DG(a-13:0/i-15:0) + Glycerol 3-phosphate => Cytidine monophosphate + PGP(a-13:0/i-15:0); catalysed by CDP-diacylglycerol--glycerol-3-phosphate 3-phosphatidyltransferase, mitochondrial (PGS1); EC 2.7.8.5
6. Water + PGP(a-13:0/i-15:0) => PG(a-13:0/i-15:0) + Phosphate; catalysed by Phosphatidylglycerophosphatase and protein-tyrosine phosphatase 1 (PTPMT1)
7. CDP-DG(i-19:0/a-17:0) + PG(a-13:0/i-15:0) => Cytidine monophosphate + CL(a-13:0/i-15:0/i-19:0/a-17:0); catalysed by Cardiolipin synthase (CRLS1)

## Linked pathways
Glycolysis via Dihydroxyacetone phosphate

## Proteins
Phosphatidate cytidylyltransferase 2 (CDS2, O95674); Cardiolipin synthase (CRLS1, Q9UJA2); CDP-diacylglycerol--glycerol-3-phosphate 3-phosphatidyltransferase, mitochondrial (PGS1, Q32NB8); Glycerol-3-phosphate acyltransferase 1, mitochondrial (GPAM, Q9HCL2); Glycerol-3-phosphate dehydrogenase [NAD(+)], cytoplasmic (GPD1, P21695); Phosphatidylglycerophosphatase and protein-tyrosine phosphatase 1 (PTPMT1, Q8WUK0); 1-acyl-sn-glycerol-3-phosphate acyltransferase epsilon (AGPAT5, Q9NUQ2)

## Metabolites
Anteisotridecanoyl-CoA; CDP-DG(a-13:0/i-15:0); CDP-DG(i-19:0/a-17:0); CL(a-13:0/i-15:0/i-19:0/a-17:0); Coenzyme A; Cytidine monophosphate; Cytidine triphosphate; Dihydroxyacetone phosphate; Glycerol 3-phosphate; Hydrogen Ion; Isopentadecanoyl-CoA; LPA(a-13:0/0:0); NAD; NADH; PA(a-13:0/i-15:0); PG(a-13:0/i-15:0); PGP(a-13:0/i-15:0); Phosphate; Pyrophosphate; Water

## References
PMID 16678169, PMID 21173190, PMID 22409430, PMID 18238778, PMID 16460752, PMID 24549054, PMID 7772607, PMID 14702039, PMID 17974005